# Phosphotransferase system (PTS) - Bordetella bronchiseptica 253
KEGG pathway bbh02060
Organism: Bordetella bronchiseptica 253 (Prokaryotes > Bacteria > Betaproteobacteria > Bordetella)
Derived from the reference map by orthology, which does not show that the pathway is active here.
Class: Environmental Information Processing > Membrane transport

[Interactions and regulation (reference wiring, genes placed by orthology)]
- Key: -> activation, -| inhibition, => induced expression, =| repressed expression, --- binding, -+- dissociation, ..> indirect effect, -/- lost interaction, ... state change.
- ptsI -> ptsH (phosphorylation)
- ptsH -> BN112_1364 [manXa] (phosphorylation)
- BN112_1364 [manXa] is linked to D-Mannose 6-phosphate (relation type not given)
- D-Mannose is linked to BN112_1364 [manXa] (relation type not given)
- Nitrogen is linked to rpoP (relation type not given)

[Genes]
- ptsI (BN112_1362): phosphoenolpyruvate-protein phosphotransferase [K08483; EC 2.7.3.9]
- ptsH (BN112_1363): phosphocarrier protein HPr [K02784]
- BN112_1364: putative IIa component of sugar transport PTS system [K02793; EC 2.7.1.191]
- rpoP (BN112_3915): nitrogen regulatory IIA protein [K02806; EC 2.7.1.-]
